One subsystem of 1437008.3 (emmamglass/PATHGENN), a genome-scale metabolic model of Streptococcus pyogenes STAB1102: 4 reactions and 4 genes.
The model file names no subsystems; reactions are grouped by the subsystem or pathway that their identifiers have in BiGG, VMH, KEGG or MetaCyc, so a group may be only a fragment of its pathway.
The model names genes by KEGG entries, such as std:SPPN_10495. These are probably homologs, not this organism's own genes.

1. 2-phenyl-1,3-propanediol monocarbamate:NAD+ oxidoreductase, EC 1.1.1.1
   2-Phenyl-1,3-propanediol monocarbamate + NAD <=> 3-Carbamoyl-2-phenylpropionaldehyde + NADH + H+  (cytosol)
   Genes: std:SPPN_10495 or spyh:L897_00370

2. 4-hydroxy-5-phenyltetrahydro-1,3-oxazin-2-one:NAD+ oxidoreductase, EC 1.1.1.1
   4-Hydroxy-5-phenyltetrahydro-1,3-oxazin-2-one + NAD => 5-Phenyl-1,3-oxazinane-2,4-dione + NADH + H+  (cytosol)
   Genes: std:SPPN_10495 or spyh:L897_00370

3. alcophosphamide:NAD+ oxidoreductase, EC 1.1.1.1
   Aldophosphamide + NADH + H+ <=> Alcophosphamide + NAD  (cytosol)
   Genes: std:SPPN_10495 or spyh:L897_00370

4. 4-Glutathionyl Cyclophosphamide Hydrolase, EC 2.5.1.18
   GSH + Aldophosphamide <=> 4-Glutathionyl cyclophosphamide + H2O  (cytosol)
   Genes: sar:SAR0971 or spg:SpyM3_0631

Genes: std:SPPN_10495, spyh:L897_00370, sar:SAR0971, spg:SpyM3_0631

Subsystem: Drug metabolism - cytochrome P450